Organism: Rattus norvegicus
Category: Metabolic
Propagated by homology from PW020880

Reactions among these elements
1. Dihydroxyacetone phosphate + NADH => Glycerol 3-phosphate + NAD; enzyme: Glycerol-3-phosphate dehydrogenase [NAD(+)], cytoplasmic
2. Docosanoyl-CoA + Glycerol 3-phosphate => Coenzyme A + LysoPA(22:0/0:0); enzyme: Glycerol-3-phosphate acyltransferase (Gpat2)
3. LysoPA(22:0/0:0) + Eicosatetraenoyl-CoA => Coenzyme A + PA(22:0/20:4(8Z,11Z,14Z,17Z)); enzyme: 1-Acyl-sn-glycerol-3-phosphate acyltransferase
4. PA(22:0/20:4(8Z,11Z,14Z,17Z)) + Water => DG(22:0/20:4(8Z,11Z,14Z,17Z)/0:0) + Phosphate; enzyme: Phosphatidate phosphatase
5. DG(22:0/20:4(8Z,11Z,14Z,17Z)/0:0) + Docosahexaenoyl-CoA => TG(22:0/20:4(8Z,11Z,14Z,17Z)/22:6(4Z,7Z,10Z,13Z,16Z,19Z)) + Coenzyme A; enzyme: Diacylglycerol O-acyltransferase

Proteins
Glycerol-3-phosphate dehydrogenase [NAD(+)], cytoplasmic (Gpd1, Q5I0F4)

Metabolites
Coenzyme A; DG(22:0/20:4(8Z,11Z,14Z,17Z)/0:0); Dihydroxyacetone phosphate; Docosahexaenoyl-CoA; Docosanoyl-CoA; Eicosatetraenoyl-CoA; Glycerol 3-phosphate; Hydrogen Ion; LysoPA(22:0/0:0); NAD; NADH; PA(22:0/20:4(8Z,11Z,14Z,17Z)); Phosphate; TG(22:0/20:4(8Z,11Z,14Z,17Z)/22:6(4Z,7Z,10Z,13Z,16Z,19Z)); Water

Summary
A triglyceride (TG, triacylglycerol, TAG, or triacylglyceride) is an ester derived from glycerol and three fatty acids. Triglycerides are the main constituents of body fat in humans and other animals, as well as vegetable fat. They are also present in the blood to enable the bidirectional transference of adipose fat and blood glucose from the liver, and are a major component of human skin oils. (Wikipedia) De novo biosynthesis of triglycerides is also known as the phosphatidic acid pathway, and it is mainly associated with the liver and adipose tissue. All membrane-localized enzymes are coloured dark green in the image. First, dihydroxyacetone phosphate (or glycerone phosphate) from glycolysis is used by the cytosolic enzyme glycerol-3-phosphate dehydrogenase [NAD(+)] to synthesize sn-glycerol 3-phosphate. Second, the mitochondrial outer membrane enzyme glycerol-3-phosphate acyltransferase esterifies an acyl-group to the sn-1 position of sn-glycerol 3-phosphate to form 1-acyl-sn-glycerol 3-phosphate (lysophosphatidic acid or LPA). The next three steps are localized to the endoplasmic reticulum membrane. The enzyme 1-acyl-sn-glycerol-3-phosphate acyltransferase converts LPA into phosphatidic acid (1,2-diacyl-sn-glycerol 3-phosphate) by esterifying an acyl-group to the sn-2 position of the glycerol backbone. Next, magnesium-dependent phosphatidate phosphatase catalyzes the conversion of phosphatidic acid into diacylglycerol. Last, the enzyme diacylglycerol O-acyltransferase synthesizes triacylglycerol from diacylglycerol and a fatty acyl-CoA.

Pathway: De Novo Triacylglycerol Biosynthesis TG(22:0/20:4(8Z,11Z,14Z,17Z)/22:6(4Z,7Z,10Z,13Z,16Z,19Z)) (PW171500)